Pathway: RNA polymerase - Aeromonas hydrophila YL17
KEGG pathway ahd03020
Organism: Aeromonas hydrophila YL17 (Prokaryotes > Bacteria > other Gammaproteobacteria > Aeromonas)
Genes are placed on KEGG's reference pathway by orthology. The organism may not use every step.
Class: Genetic Information Processing > Transcription

Genes:
* rpoB (AI20_20900): DNA-directed RNA polymerase subunit beta [K03043; EC 2.7.7.6]
* AI20_20905: DNA-directed RNA polymerase subunit beta' [K03046; EC 2.7.7.6]
* rpoZ (AI20_19555): DNA-directed RNA polymerase subunit omega [K03060; EC 2.7.7.6]
